Lysine biosynthesis in an organism or community that the file does not name
Subsystem of model_delbrueckii_curado (saranicolesousa/S4WC), a genome-scale metabolic model of an organism or community that the file does not name. It holds 8 reactions and 9 genes.
The model file names no subsystems; reactions are grouped by the subsystem or pathway that their identifiers have in BiGG, VMH, KEGG or MetaCyc, so a group may be only a fragment of its pathway.

1. N6-(L-1.3-Dicarboxypropyl)-L-lysine:NADP+ oxidoreductase (1.5.1.10)
   L-2-aminoadipate 6-semialdehyde + L-glutamate + H+ + NADPH(4-) => H2O + NADP(3-) + L-saccharopinate  (cytosol)
   Genes: CCE90123

2. N6-(L-1.3-Dicarboxypropyl)-L-lysine:NAD+ oxidoreductase (L-lysine-forming) (1.5.1.7)
   H2O + NAD(1-) + L-saccharopinate => 2-oxoglutarate + H+ + L-lysinium + NADH(2-)  (cytosol)
   Genes: CCE90888

3. acetyl-CoA:2-oxoglutarate C-acetyltransferase (thioester-hydrolysing. carboxymethyl forming) (2.3.3.14)
   acetyl-CoA(4-) + 2-oxoglutarate + H2O => coenzyme A(4-) + H+ + (2R)-homocitrate(3-)  (cytosol)
   Genes: CCE90712 or CCE91010

4. L-2-aminoadipate:2-oxoglutarate aminotransferase (2.6.1.39)
   2-oxoadipate(2-) + L-glutamate <=> L-2-aminoadipate(1-) + 2-oxoglutarate  (cytosol)
   Genes: CCE92163

5. acetyl-CoA:2-oxoglutarate C-acetyltransferase (thioester-hydrolysing. carboxymethyl forming) (2.3.3.14)
   acetyl-CoA(4-) + 2-oxoglutarate + H2O => coenzyme A(4-) + H+ + (2R)-homocitrate(3-)  (mitochondrion)
   Genes: CCE90712 or CCE91010

6. (R)-2-hydroxybutane-1,2,4-tricarboxylate hydro-lyase (4.2.1.114|4.2.1.-)
   (2R)-homocitrate(3-) => but-1-ene-1,2,4-tricarboxylate + H2O  (mitochondrion)
   Genes: CCE90022

7. Homoisocitrate hydro-lyase (4.2.1.36|4.2.1.114)
   but-1-ene-1,2,4-tricarboxylate + H2O => (-)-homoisocitrate(3-)  (mitochondrion)
   Genes: CCE90309

8. (1R.2S)-1-hydroxybutane-1.2.4-tricarboxylate:NAD+ oxidoreductase (decarboxylating);homoisocitrate:NAD+ oxidoreductase (decarboxylating) (1.1.1.87|1.1.1.286)
   (-)-homoisocitrate(3-) + NAD(1-) <=> 2-oxoadipate(2-) + CO2 + NADH(2-)  (mitochondrion)
   Genes: CCE92824 or CCE91593